One subsystem of Model Exported from COBRA Toolbox (emilpaulitz/PCM), a genome-scale metabolic model of Arabidopsis thaliana: 8 reactions and 92 genes.

1. NADH:monodehydroascorbate oxidoreductase, EC 1.6.5.4
   NADH + H+, proton + 2 Monodehydroascorbate → NAD+ + 2 Ascorbate  (chloroplast)
   Genes: LOC107820316 or LOC107828222
   Rhea 14581, 14582; KEGG R00095; MetaNetX MNXR191863

2. L-ascorbate:hydrogen-peroxide oxidoreductase, EC 1.11.1.11
   Hydrogen peroxide + Ascorbate → 2 H2O, water + Dehydroascorbate  (chloroplast)
   Genes: LOC107763284 or LOC107792162
   KEGG R00644; MetaNetX MNXR191907

3. photosystem II, EC 1.10.3.9
   2 H2O, water [chloroplast] + 4 H+, proton [chloroplast] + 4 Photon [chloroplast] + 2 Plastoquinone-9 [chloroplast] → O2, oxygen [chloroplast] + 2 Plastoquinol-9 [chloroplast] + 4 H+, proton [thylakoidLumen]
   Genes: (PSBP-1 [At1g06680] and NPQ4 [At1g44575] and PSBY [At1g67740] and PSBR [At1g79040] and PSBX [At2g06520] and PSBW [At2g30570] and PSBTN [At3g21055] and PSBQ-2 [At4g05180] and (NC_001879.2_prot_YP_002720022.1_84007 or NC_001879.2_prot_YP_002720022.1_6) and (NC_001879.2_prot_NP_054490.1_84017 or NC_001879.2_prot_NP_054490.1_16) and (NC_001879.2_prot_NP_054492.2_84019 or NC_001879.2_prot_NP_054492.2_18) and (NC_001879.2_prot_NP_054494.1_84021 or NC_001879.2_prot_NP_054494.1_20) and (NC_001879.2_prot_NP_054514.1_84041 or NC_001879.2_prot_NP_054514.1_40) and (NC_001879.2_prot_NP_054515.2_84042 or NC_001879.2_prot_NP_054515.2_41) and (NC_001879.2_prot_NP_054516.1_84043 or NC_001879.2_prot_NP_054516.1_42) and (NC_001879.2_prot_NP_054526.1_84054 or NC_001879.2_prot_NP_054526.1_53) and (NC_001879.2_prot_NP_054527.1_84055 or NC_001879.2_prot_NP_054527.1_54) and (NC_001879.2_prot_NP_054528.1_84056 or NC_001879.2_prot_NP_054528.1_55) and (NC_001879.2_prot_NP_054529.1_84057 or NC_001879.2_prot_NP_054529.1_56) and (NC_001879.2_prot_NP_054477.1_84003 or NC_001879.2_prot_NP_054477.1_2) and (NC_001879.2_prot_NP_054480.1_84006 or NC_001879.2_prot_NP_054480.1_5) and (NC_001879.2_prot_NP_054517.1_84044 or NC_001879.2_prot_NP_054517.1_43) and (NC_001879.2_prot_NP_054491.1_84018 or NC_001879.2_prot_NP_054491.1_17) and (NW_015913842.1_prot_XP_016463828.1_56916 or NW_015914861.1_prot_XP_016464803.1_57813 or NW_015886712.1_prot_XP_016440879.1_36301 or NW_015886712.1_prot_XP_016440880.1_36302 or NW_015886712.1_prot_XP_016440881.1_36299 or NW_015886712.1_prot_XP_016440883.1_36300 or NW_015951850.1_prot_XP_016491746.1_82032 or NW_015824580.1_prot_XP_016502000.1_15682 or NW_015899976.1_prot_XP_016450000.1_44492)) or (PSBP-1 [At1g06680] and NPQ4 [At1g44575] and PSBY [At1g67740] and PSBR [At1g79040] and PSBX [At2g06520] and PSBW [At2g30570] and PSBTN [At3g21055] and PSBQA [At4g21280] and (NC_001879.2_prot_YP_002720022.1_84007 or NC_001879.2_prot_YP_002720022.1_6) and (NC_001879.2_prot_NP_054490.1_84017 or NC_001879.2_prot_NP_054490.1_16) and (NC_001879.2_prot_NP_054492.2_84019 or NC_001879.2_prot_NP_054492.2_18) and (NC_001879.2_prot_NP_054494.1_84021 or NC_001879.2_prot_NP_054494.1_20) and (NC_001879.2_prot_NP_054514.1_84041 or NC_001879.2_prot_NP_054514.1_40) and (NC_001879.2_prot_NP_054515.2_84042 or NC_001879.2_prot_NP_054515.2_41) and (NC_001879.2_prot_NP_054516.1_84043 or NC_001879.2_prot_NP_054516.1_42) and (NC_001879.2_prot_NP_054526.1_84054 or NC_001879.2_prot_NP_054526.1_53) and (NC_001879.2_prot_NP_054527.1_84055 or NC_001879.2_prot_NP_054527.1_54) and (NC_001879.2_prot_NP_054528.1_84056 or NC_001879.2_prot_NP_054528.1_55) and (NC_001879.2_prot_NP_054529.1_84057 or NC_001879.2_prot_NP_054529.1_56) and (NC_001879.2_prot_NP_054477.1_84003 or NC_001879.2_prot_NP_054477.1_2) and (NC_001879.2_prot_NP_054480.1_84006 or NC_001879.2_prot_NP_054480.1_5) and (NC_001879.2_prot_NP_054517.1_84044 or NC_001879.2_prot_NP_054517.1_43) and (NC_001879.2_prot_NP_054491.1_84018 or NC_001879.2_prot_NP_054491.1_17) and (NW_015913842.1_prot_XP_016463828.1_56916 or NW_015914861.1_prot_XP_016464803.1_57813 or NW_015886712.1_prot_XP_016440879.1_36301 or NW_015886712.1_prot_XP_016440880.1_36302 or NW_015886712.1_prot_XP_016440881.1_36299 or NW_015886712.1_prot_XP_016440883.1_36300 or NW_015951850.1_prot_XP_016491746.1_82032 or NW_015824580.1_prot_XP_016502000.1_15682 or NW_015899976.1_prot_XP_016450000.1_44492)) or (PSBP-1 [At1g06680] and NPQ4 [At1g44575] and PSBY [At1g67740] and PSBR [At1g79040] and PSBX [At2g06520] and PSBW [At2g30570] and PSBTN [At3g21055] and PSBQ-2 [At4g05180] and (NC_001879.2_prot_YP_002720022.1_84007 or NC_001879.2_prot_YP_002720022.1_6) and (NC_001879.2_prot_NP_054490.1_84017 or NC_001879.2_prot_NP_054490.1_16) and (NC_001879.2_prot_NP_054492.2_84019 or NC_001879.2_prot_NP_054492.2_18) and (NC_001879.2_prot_NP_054494.1_84021 or NC_001879.2_prot_NP_054494.1_20) and (NC_001879.2_prot_NP_054514.1_84041 or NC_001879.2_prot_NP_054514.1_40) and (NC_001879.2_prot_NP_054515.2_84042 or NC_001879.2_prot_NP_054515.2_41) and (NC_001879.2_prot_NP_054516.1_84043 or NC_001879.2_prot_NP_054516.1_42) and (NC_001879.2_prot_NP_054526.1_84054 or NC_001879.2_prot_NP_054526.1_53) and (NC_001879.2_prot_NP_054527.1_84055 or NC_001879.2_prot_NP_054527.1_54) and (NC_001879.2_prot_NP_054528.1_84056 or NC_001879.2_prot_NP_054528.1_55) and (NC_001879.2_prot_NP_054529.1_84057 or NC_001879.2_prot_NP_054529.1_56) and (NC_001879.2_prot_NP_054477.1_84003 or NC_001879.2_prot_NP_054477.1_2) and (NC_001879.2_prot_NP_054480.1_84006 or NC_001879.2_prot_NP_054480.1_5) and (NC_001879.2_prot_NP_054517.1_84044 or NC_001879.2_prot_NP_054517.1_43) and (NC_001879.2_prot_NP_054491.1_84018 or NC_001879.2_prot_NP_054491.1_17) and (NW_015913842.1_prot_XP_016463828.1_56916 or NW_015914861.1_prot_XP_016464803.1_57813 or NW_015886712.1_prot_XP_016440881.1_36299 or NW_015951850.1_prot_XP_016491746.1_82032 or NW_015899976.1_prot_XP_016450000.1_44492)) or (PSBP-1 [At1g06680] and NPQ4 [At1g44575] and PSBY [At1g67740] and PSBR [At1g79040] and PSBX [At2g06520] and PSBW [At2g30570] and PSBTN [At3g21055] and PSBQA [At4g21280] and (NC_001879.2_prot_YP_002720022.1_84007 or NC_001879.2_prot_YP_002720022.1_6) and (NC_001879.2_prot_NP_054490.1_84017 or NC_001879.2_prot_NP_054490.1_16) and (NC_001879.2_prot_NP_054492.2_84019 or NC_001879.2_prot_NP_054492.2_18) and (NC_001879.2_prot_NP_054494.1_84021 or NC_001879.2_prot_NP_054494.1_20) and (NC_001879.2_prot_NP_054514.1_84041 or NC_001879.2_prot_NP_054514.1_40) and (NC_001879.2_prot_NP_054515.2_84042 or NC_001879.2_prot_NP_054515.2_41) and (NC_001879.2_prot_NP_054516.1_84043 or NC_001879.2_prot_NP_054516.1_42) and (NC_001879.2_prot_NP_054526.1_84054 or NC_001879.2_prot_NP_054526.1_53) and (NC_001879.2_prot_NP_054527.1_84055 or NC_001879.2_prot_NP_054527.1_54) and (NC_001879.2_prot_NP_054528.1_84056 or NC_001879.2_prot_NP_054528.1_55) and (NC_001879.2_prot_NP_054529.1_84057 or NC_001879.2_prot_NP_054529.1_56) and (NC_001879.2_prot_NP_054477.1_84003 or NC_001879.2_prot_NP_054477.1_2) and (NC_001879.2_prot_NP_054480.1_84006 or NC_001879.2_prot_NP_054480.1_5) and (NC_001879.2_prot_NP_054517.1_84044 or NC_001879.2_prot_NP_054517.1_43) and (NC_001879.2_prot_NP_054491.1_84018 or NC_001879.2_prot_NP_054491.1_17) and (NW_015913842.1_prot_XP_016463828.1_56916 or NW_015914861.1_prot_XP_016464803.1_57813 or NW_015886712.1_prot_XP_016440881.1_36299 or NW_015951850.1_prot_XP_016491746.1_82032 or NW_015899976.1_prot_XP_016450000.1_44492))
   KEGG R09503; MetaNetX MNXR112923

4. superoxide:superoxide oxidoreductase, EC 1.15.1.1
   2 H+, proton + 2 Superoxide ⇌ O2, oxygen + Hydrogen peroxide  (chloroplast)
   Genes: LOC107767528 or LOC107797648 or LOC107800004 or LOC107806960 or LOC107819573 or LOC107820063 or LOC107826236 or LOC107832827
   Rhea 20696, 20697; KEGG R00275; MetaNetX MNXR191196

5. Mehler reaction, oxygen reduction from PSI, EC 1.97.1.12
   O2, oxygen + Reduced ferredoxin → Oxidized ferredoxin + Superoxide  (chloroplast)
   Genes: (PSAO [At1g08380] and PSAF [At1g31330] and PSAH2 [At1g52230] and PSAG [At1g55670] and PSI-P [At2g46820] and PSAN [At5g64040] and NW_015819441.1_prot_XP_016500062.1_13925 and (NW_015905660.1_prot_XP_016455922.1_49809 or NW_015834774.1_prot_XP_016505719.1_19024) and (NC_001879.2_prot_NP_054497.2_84024 or NC_001879.2_prot_NP_054497.2_23) and (NC_001879.2_prot_NP_054509.1_84036 or NC_001879.2_prot_NP_054509.1_35) and (NC_001879.2_prot_NP_054521.1_84048 or NC_001879.2_prot_NP_054521.1_47) and (NC_001879.2_prot_NP_054558.1_84083 or NC_001879.2_prot_NP_054558.1_82) and (NC_001879.2_prot_NP_054496.1_84023 or NC_001879.2_prot_NP_054496.1_22) and (NW_015806929.1_prot_XP_016494611.1_9006 or NW_015888917.1_prot_XP_016443569.1_38716 or NW_015890481.1_prot_XP_016445186.1_40170 or NW_015803801.1_prot_XP_016486164.1_7666) and (NW_015889503.1_prot_XP_016444222.1_39306 or NW_015804916.1_prot_XP_016491148.1_8141 or NW_015888927.1_prot_XP_016443581.1_38725 or NW_015888927.1_prot_XP_016443582.1_38726)) or (PSAO [At1g08380] and PSAF [At1g31330] and PSAG [At1g55670] and PSI-P [At2g46820] and PSAH-1 [At3g16140] and PSAN [At5g64040] and NW_015819441.1_prot_XP_016500062.1_13925 and (NW_015905660.1_prot_XP_016455922.1_49809 or NW_015834774.1_prot_XP_016505719.1_19024) and (NC_001879.2_prot_NP_054497.2_84024 or NC_001879.2_prot_NP_054497.2_23) and (NC_001879.2_prot_NP_054509.1_84036 or NC_001879.2_prot_NP_054509.1_35) and (NC_001879.2_prot_NP_054521.1_84048 or NC_001879.2_prot_NP_054521.1_47) and (NC_001879.2_prot_NP_054558.1_84083 or NC_001879.2_prot_NP_054558.1_82) and (NC_001879.2_prot_NP_054496.1_84023 or NC_001879.2_prot_NP_054496.1_22) and (NW_015806929.1_prot_XP_016494611.1_9006 or NW_015888917.1_prot_XP_016443569.1_38716 or NW_015890481.1_prot_XP_016445186.1_40170 or NW_015803801.1_prot_XP_016486164.1_7666) and (NW_015889503.1_prot_XP_016444222.1_39306 or NW_015804916.1_prot_XP_016491148.1_8141 or NW_015888927.1_prot_XP_016443581.1_38725 or NW_015888927.1_prot_XP_016443582.1_38726)) or (PSAO [At1g08380] and PSAF [At1g31330] and PSAH2 [At1g52230] and PSAG [At1g55670] and PSI-P [At2g46820] and PSAN [At5g64040] and (NC_001879.2_prot_NP_054497.2_84024 or NC_001879.2_prot_NP_054497.2_23) and (NC_001879.2_prot_NP_054509.1_84036 or NC_001879.2_prot_NP_054509.1_35) and (NC_001879.2_prot_NP_054521.1_84048 or NC_001879.2_prot_NP_054521.1_47) and (NC_001879.2_prot_NP_054558.1_84083 or NC_001879.2_prot_NP_054558.1_82) and (NC_001879.2_prot_NP_054496.1_84023 or NC_001879.2_prot_NP_054496.1_22) and (NW_015835951.1_prot_XP_016506114.1_19377 or NW_015810953.1_prot_XP_016496470.1_10688 or NW_015819441.1_prot_XP_016500062.1_13925) and (NW_015879310.1_prot_XP_016437083.1_32876 or NW_015914202.1_prot_XP_016464230.1_57288 or NW_015905660.1_prot_XP_016455922.1_49809 or NW_015834774.1_prot_XP_016505719.1_19024) and (NW_015806929.1_prot_XP_016494611.1_9006 or NW_015888917.1_prot_XP_016443569.1_38716 or NW_015890481.1_prot_XP_016445186.1_40170 or NW_015803801.1_prot_XP_016486164.1_7666) and (NW_015889503.1_prot_XP_016444222.1_39306 or NW_015804916.1_prot_XP_016491148.1_8141 or NW_015888927.1_prot_XP_016443581.1_38725 or NW_015888927.1_prot_XP_016443582.1_38726)) or (PSAO [At1g08380] and PSAF [At1g31330] and PSAG [At1g55670] and PSI-P [At2g46820] and PSAH-1 [At3g16140] and PSAN [At5g64040] and (NC_001879.2_prot_NP_054497.2_84024 or NC_001879.2_prot_NP_054497.2_23) and (NC_001879.2_prot_NP_054509.1_84036 or NC_001879.2_prot_NP_054509.1_35) and (NC_001879.2_prot_NP_054521.1_84048 or NC_001879.2_prot_NP_054521.1_47) and (NC_001879.2_prot_NP_054558.1_84083 or NC_001879.2_prot_NP_054558.1_82) and (NC_001879.2_prot_NP_054496.1_84023 or NC_001879.2_prot_NP_054496.1_22) and (NW_015835951.1_prot_XP_016506114.1_19377 or NW_015810953.1_prot_XP_016496470.1_10688 or NW_015819441.1_prot_XP_016500062.1_13925) and (NW_015879310.1_prot_XP_016437083.1_32876 or NW_015914202.1_prot_XP_016464230.1_57288 or NW_015905660.1_prot_XP_016455922.1_49809 or NW_015834774.1_prot_XP_016505719.1_19024) and (NW_015806929.1_prot_XP_016494611.1_9006 or NW_015888917.1_prot_XP_016443569.1_38716 or NW_015890481.1_prot_XP_016445186.1_40170 or NW_015803801.1_prot_XP_016486164.1_7666) and (NW_015889503.1_prot_XP_016444222.1_39306 or NW_015804916.1_prot_XP_016491148.1_8141 or NW_015888927.1_prot_XP_016443581.1_38725 or NW_015888927.1_prot_XP_016443582.1_38726)) or (PSAO [At1g08380] and PSAF [At1g31330] and PSAH2 [At1g52230] and PSAG [At1g55670] and PSI-P [At2g46820] and PSAN [At5g64040] and (NW_015905660.1_prot_XP_016455922.1_49809 or NW_015834774.1_prot_XP_016505719.1_19024) and (NC_001879.2_prot_NP_054497.2_84024 or NC_001879.2_prot_NP_054497.2_23) and (NC_001879.2_prot_NP_054509.1_84036 or NC_001879.2_prot_NP_054509.1_35) and (NC_001879.2_prot_NP_054521.1_84048 or NC_001879.2_prot_NP_054521.1_47) and (NC_001879.2_prot_NP_054558.1_84083 or NC_001879.2_prot_NP_054558.1_82) and (NC_001879.2_prot_NP_054496.1_84023 or NC_001879.2_prot_NP_054496.1_22) and (NW_015835951.1_prot_XP_016506114.1_19377 or NW_015810953.1_prot_XP_016496470.1_10688 or NW_015819441.1_prot_XP_016500062.1_13925) and (NW_015806929.1_prot_XP_016494611.1_9006 or NW_015888917.1_prot_XP_016443569.1_38716 or NW_015890481.1_prot_XP_016445186.1_40170 or NW_015803801.1_prot_XP_016486164.1_7666) and (NW_015889503.1_prot_XP_016444222.1_39306 or NW_015804916.1_prot_XP_016491148.1_8141 or NW_015888927.1_prot_XP_016443581.1_38725 or NW_015888927.1_prot_XP_016443582.1_38726)) or (PSAO [At1g08380] and PSAF [At1g31330] and PSAG [At1g55670] and PSI-P [At2g46820] and PSAH-1 [At3g16140] and PSAN [At5g64040] and (NW_015905660.1_prot_XP_016455922.1_49809 or NW_015834774.1_prot_XP_016505719.1_19024) and (NC_001879.2_prot_NP_054497.2_84024 or NC_001879.2_prot_NP_054497.2_23) and (NC_001879.2_prot_NP_054509.1_84036 or NC_001879.2_prot_NP_054509.1_35) and (NC_001879.2_prot_NP_054521.1_84048 or NC_001879.2_prot_NP_054521.1_47) and (NC_001879.2_prot_NP_054558.1_84083 or NC_001879.2_prot_NP_054558.1_82) and (NC_001879.2_prot_NP_054496.1_84023 or NC_001879.2_prot_NP_054496.1_22) and (NW_015835951.1_prot_XP_016506114.1_19377 or NW_015810953.1_prot_XP_016496470.1_10688 or NW_015819441.1_prot_XP_016500062.1_13925) and (NW_015806929.1_prot_XP_016494611.1_9006 or NW_015888917.1_prot_XP_016443569.1_38716 or NW_015890481.1_prot_XP_016445186.1_40170 or NW_015803801.1_prot_XP_016486164.1_7666) and (NW_015889503.1_prot_XP_016444222.1_39306 or NW_015804916.1_prot_XP_016491148.1_8141 or NW_015888927.1_prot_XP_016443581.1_38725 or NW_015888927.1_prot_XP_016443582.1_38726)) or (PSAO [At1g08380] and PSAF [At1g31330] and PSAH2 [At1g52230] and PSAG [At1g55670] and PSI-P [At2g46820] and PSAN [At5g64040] and NW_015819441.1_prot_XP_016500062.1_13925 and (NC_001879.2_prot_NP_054497.2_84024 or NC_001879.2_prot_NP_054497.2_23) and (NC_001879.2_prot_NP_054509.1_84036 or NC_001879.2_prot_NP_054509.1_35) and (NC_001879.2_prot_NP_054521.1_84048 or NC_001879.2_prot_NP_054521.1_47) and (NC_001879.2_prot_NP_054558.1_84083 or NC_001879.2_prot_NP_054558.1_82) and (NC_001879.2_prot_NP_054496.1_84023 or NC_001879.2_prot_NP_054496.1_22) and (NW_015879310.1_prot_XP_016437083.1_32876 or NW_015914202.1_prot_XP_016464230.1_57288 or NW_015905660.1_prot_XP_016455922.1_49809 or NW_015834774.1_prot_XP_016505719.1_19024) and (NW_015806929.1_prot_XP_016494611.1_9006 or NW_015888917.1_prot_XP_016443569.1_38716 or NW_015890481.1_prot_XP_016445186.1_40170 or NW_015803801.1_prot_XP_016486164.1_7666) and (NW_015889503.1_prot_XP_016444222.1_39306 or NW_015804916.1_prot_XP_016491148.1_8141 or NW_015888927.1_prot_XP_016443581.1_38725 or NW_015888927.1_prot_XP_016443582.1_38726)) or (PSAO [At1g08380] and PSAF [At1g31330] and PSAG [At1g55670] and PSI-P [At2g46820] and PSAH-1 [At3g16140] and PSAN [At5g64040] and NW_015819441.1_prot_XP_016500062.1_13925 and (NC_001879.2_prot_NP_054497.2_84024 or NC_001879.2_prot_NP_054497.2_23) and (NC_001879.2_prot_NP_054509.1_84036 or NC_001879.2_prot_NP_054509.1_35) and (NC_001879.2_prot_NP_054521.1_84048 or NC_001879.2_prot_NP_054521.1_47) and (NC_001879.2_prot_NP_054558.1_84083 or NC_001879.2_prot_NP_054558.1_82) and (NC_001879.2_prot_NP_054496.1_84023 or NC_001879.2_prot_NP_054496.1_22) and (NW_015879310.1_prot_XP_016437083.1_32876 or NW_015914202.1_prot_XP_016464230.1_57288 or NW_015905660.1_prot_XP_016455922.1_49809 or NW_015834774.1_prot_XP_016505719.1_19024) and (NW_015806929.1_prot_XP_016494611.1_9006 or NW_015888917.1_prot_XP_016443569.1_38716 or NW_015890481.1_prot_XP_016445186.1_40170 or NW_015803801.1_prot_XP_016486164.1_7666) and (NW_015889503.1_prot_XP_016444222.1_39306 or NW_015804916.1_prot_XP_016491148.1_8141 or NW_015888927.1_prot_XP_016443581.1_38725 or NW_015888927.1_prot_XP_016443582.1_38726))

6. photosystem I, EC 1.97.1.12
   Oxidized ferredoxin + Photon + Reduced plastocyanin → Reduced ferredoxin + Oxidized plastocyanin  (chloroplast)
   Genes: (PSAO [At1g08380] and PSAF [At1g31330] and PSAH2 [At1g52230] and PSAG [At1g55670] and PSI-P [At2g46820] and PSAN [At5g64040] and NW_015819441.1_prot_XP_016500062.1_13925 and (NW_015905660.1_prot_XP_016455922.1_49809 or NW_015834774.1_prot_XP_016505719.1_19024) and (NC_001879.2_prot_NP_054497.2_84024 or NC_001879.2_prot_NP_054497.2_23) and (NC_001879.2_prot_NP_054509.1_84036 or NC_001879.2_prot_NP_054509.1_35) and (NC_001879.2_prot_NP_054521.1_84048 or NC_001879.2_prot_NP_054521.1_47) and (NC_001879.2_prot_NP_054558.1_84083 or NC_001879.2_prot_NP_054558.1_82) and (NC_001879.2_prot_NP_054496.1_84023 or NC_001879.2_prot_NP_054496.1_22) and (NW_015806929.1_prot_XP_016494611.1_9006 or NW_015888917.1_prot_XP_016443569.1_38716 or NW_015890481.1_prot_XP_016445186.1_40170 or NW_015803801.1_prot_XP_016486164.1_7666) and (NW_015889503.1_prot_XP_016444222.1_39306 or NW_015804916.1_prot_XP_016491148.1_8141 or NW_015888927.1_prot_XP_016443581.1_38725 or NW_015888927.1_prot_XP_016443582.1_38726)) or (PSAO [At1g08380] and PSAF [At1g31330] and PSAG [At1g55670] and PSI-P [At2g46820] and PSAH-1 [At3g16140] and PSAN [At5g64040] and NW_015819441.1_prot_XP_016500062.1_13925 and (NW_015905660.1_prot_XP_016455922.1_49809 or NW_015834774.1_prot_XP_016505719.1_19024) and (NC_001879.2_prot_NP_054497.2_84024 or NC_001879.2_prot_NP_054497.2_23) and (NC_001879.2_prot_NP_054509.1_84036 or NC_001879.2_prot_NP_054509.1_35) and (NC_001879.2_prot_NP_054521.1_84048 or NC_001879.2_prot_NP_054521.1_47) and (NC_001879.2_prot_NP_054558.1_84083 or NC_001879.2_prot_NP_054558.1_82) and (NC_001879.2_prot_NP_054496.1_84023 or NC_001879.2_prot_NP_054496.1_22) and (NW_015806929.1_prot_XP_016494611.1_9006 or NW_015888917.1_prot_XP_016443569.1_38716 or NW_015890481.1_prot_XP_016445186.1_40170 or NW_015803801.1_prot_XP_016486164.1_7666) and (NW_015889503.1_prot_XP_016444222.1_39306 or NW_015804916.1_prot_XP_016491148.1_8141 or NW_015888927.1_prot_XP_016443581.1_38725 or NW_015888927.1_prot_XP_016443582.1_38726)) or (PSAO [At1g08380] and PSAF [At1g31330] and PSAH2 [At1g52230] and PSAG [At1g55670] and PSI-P [At2g46820] and PSAN [At5g64040] and (NC_001879.2_prot_NP_054497.2_84024 or NC_001879.2_prot_NP_054497.2_23) and (NC_001879.2_prot_NP_054509.1_84036 or NC_001879.2_prot_NP_054509.1_35) and (NC_001879.2_prot_NP_054521.1_84048 or NC_001879.2_prot_NP_054521.1_47) and (NC_001879.2_prot_NP_054558.1_84083 or NC_001879.2_prot_NP_054558.1_82) and (NC_001879.2_prot_NP_054496.1_84023 or NC_001879.2_prot_NP_054496.1_22) and (NW_015835951.1_prot_XP_016506114.1_19377 or NW_015810953.1_prot_XP_016496470.1_10688 or NW_015819441.1_prot_XP_016500062.1_13925) and (NW_015879310.1_prot_XP_016437083.1_32876 or NW_015914202.1_prot_XP_016464230.1_57288 or NW_015905660.1_prot_XP_016455922.1_49809 or NW_015834774.1_prot_XP_016505719.1_19024) and (NW_015806929.1_prot_XP_016494611.1_9006 or NW_015888917.1_prot_XP_016443569.1_38716 or NW_015890481.1_prot_XP_016445186.1_40170 or NW_015803801.1_prot_XP_016486164.1_7666) and (NW_015889503.1_prot_XP_016444222.1_39306 or NW_015804916.1_prot_XP_016491148.1_8141 or NW_015888927.1_prot_XP_016443581.1_38725 or NW_015888927.1_prot_XP_016443582.1_38726)) or (PSAO [At1g08380] and PSAF [At1g31330] and PSAG [At1g55670] and PSI-P [At2g46820] and PSAH-1 [At3g16140] and PSAN [At5g64040] and (NC_001879.2_prot_NP_054497.2_84024 or NC_001879.2_prot_NP_054497.2_23) and (NC_001879.2_prot_NP_054509.1_84036 or NC_001879.2_prot_NP_054509.1_35) and (NC_001879.2_prot_NP_054521.1_84048 or NC_001879.2_prot_NP_054521.1_47) and (NC_001879.2_prot_NP_054558.1_84083 or NC_001879.2_prot_NP_054558.1_82) and (NC_001879.2_prot_NP_054496.1_84023 or NC_001879.2_prot_NP_054496.1_22) and (NW_015835951.1_prot_XP_016506114.1_19377 or NW_015810953.1_prot_XP_016496470.1_10688 or NW_015819441.1_prot_XP_016500062.1_13925) and (NW_015879310.1_prot_XP_016437083.1_32876 or NW_015914202.1_prot_XP_016464230.1_57288 or NW_015905660.1_prot_XP_016455922.1_49809 or NW_015834774.1_prot_XP_016505719.1_19024) and (NW_015806929.1_prot_XP_016494611.1_9006 or NW_015888917.1_prot_XP_016443569.1_38716 or NW_015890481.1_prot_XP_016445186.1_40170 or NW_015803801.1_prot_XP_016486164.1_7666) and (NW_015889503.1_prot_XP_016444222.1_39306 or NW_015804916.1_prot_XP_016491148.1_8141 or NW_015888927.1_prot_XP_016443581.1_38725 or NW_015888927.1_prot_XP_016443582.1_38726)) or (PSAO [At1g08380] and PSAF [At1g31330] and PSAH2 [At1g52230] and PSAG [At1g55670] and PSI-P [At2g46820] and PSAN [At5g64040] and (NW_015905660.1_prot_XP_016455922.1_49809 or NW_015834774.1_prot_XP_016505719.1_19024) and (NC_001879.2_prot_NP_054497.2_84024 or NC_001879.2_prot_NP_054497.2_23) and (NC_001879.2_prot_NP_054509.1_84036 or NC_001879.2_prot_NP_054509.1_35) and (NC_001879.2_prot_NP_054521.1_84048 or NC_001879.2_prot_NP_054521.1_47) and (NC_001879.2_prot_NP_054558.1_84083 or NC_001879.2_prot_NP_054558.1_82) and (NC_001879.2_prot_NP_054496.1_84023 or NC_001879.2_prot_NP_054496.1_22) and (NW_015835951.1_prot_XP_016506114.1_19377 or NW_015810953.1_prot_XP_016496470.1_10688 or NW_015819441.1_prot_XP_016500062.1_13925) and (NW_015806929.1_prot_XP_016494611.1_9006 or NW_015888917.1_prot_XP_016443569.1_38716 or NW_015890481.1_prot_XP_016445186.1_40170 or NW_015803801.1_prot_XP_016486164.1_7666) and (NW_015889503.1_prot_XP_016444222.1_39306 or NW_015804916.1_prot_XP_016491148.1_8141 or NW_015888927.1_prot_XP_016443581.1_38725 or NW_015888927.1_prot_XP_016443582.1_38726)) or (PSAO [At1g08380] and PSAF [At1g31330] and PSAG [At1g55670] and PSI-P [At2g46820] and PSAH-1 [At3g16140] and PSAN [At5g64040] and (NW_015905660.1_prot_XP_016455922.1_49809 or NW_015834774.1_prot_XP_016505719.1_19024) and (NC_001879.2_prot_NP_054497.2_84024 or NC_001879.2_prot_NP_054497.2_23) and (NC_001879.2_prot_NP_054509.1_84036 or NC_001879.2_prot_NP_054509.1_35) and (NC_001879.2_prot_NP_054521.1_84048 or NC_001879.2_prot_NP_054521.1_47) and (NC_001879.2_prot_NP_054558.1_84083 or NC_001879.2_prot_NP_054558.1_82) and (NC_001879.2_prot_NP_054496.1_84023 or NC_001879.2_prot_NP_054496.1_22) and (NW_015835951.1_prot_XP_016506114.1_19377 or NW_015810953.1_prot_XP_016496470.1_10688 or NW_015819441.1_prot_XP_016500062.1_13925) and (NW_015806929.1_prot_XP_016494611.1_9006 or NW_015888917.1_prot_XP_016443569.1_38716 or NW_015890481.1_prot_XP_016445186.1_40170 or NW_015803801.1_prot_XP_016486164.1_7666) and (NW_015889503.1_prot_XP_016444222.1_39306 or NW_015804916.1_prot_XP_016491148.1_8141 or NW_015888927.1_prot_XP_016443581.1_38725 or NW_015888927.1_prot_XP_016443582.1_38726)) or (PSAO [At1g08380] and PSAF [At1g31330] and PSAH2 [At1g52230] and PSAG [At1g55670] and PSI-P [At2g46820] and PSAN [At5g64040] and NW_015819441.1_prot_XP_016500062.1_13925 and (NC_001879.2_prot_NP_054497.2_84024 or NC_001879.2_prot_NP_054497.2_23) and (NC_001879.2_prot_NP_054509.1_84036 or NC_001879.2_prot_NP_054509.1_35) and (NC_001879.2_prot_NP_054521.1_84048 or NC_001879.2_prot_NP_054521.1_47) and (NC_001879.2_prot_NP_054558.1_84083 or NC_001879.2_prot_NP_054558.1_82) and (NC_001879.2_prot_NP_054496.1_84023 or NC_001879.2_prot_NP_054496.1_22) and (NW_015879310.1_prot_XP_016437083.1_32876 or NW_015914202.1_prot_XP_016464230.1_57288 or NW_015905660.1_prot_XP_016455922.1_49809 or NW_015834774.1_prot_XP_016505719.1_19024) and (NW_015806929.1_prot_XP_016494611.1_9006 or NW_015888917.1_prot_XP_016443569.1_38716 or NW_015890481.1_prot_XP_016445186.1_40170 or NW_015803801.1_prot_XP_016486164.1_7666) and (NW_015889503.1_prot_XP_016444222.1_39306 or NW_015804916.1_prot_XP_016491148.1_8141 or NW_015888927.1_prot_XP_016443581.1_38725 or NW_015888927.1_prot_XP_016443582.1_38726)) or (PSAO [At1g08380] and PSAF [At1g31330] and PSAG [At1g55670] and PSI-P [At2g46820] and PSAH-1 [At3g16140] and PSAN [At5g64040] and NW_015819441.1_prot_XP_016500062.1_13925 and (NC_001879.2_prot_NP_054497.2_84024 or NC_001879.2_prot_NP_054497.2_23) and (NC_001879.2_prot_NP_054509.1_84036 or NC_001879.2_prot_NP_054509.1_35) and (NC_001879.2_prot_NP_054521.1_84048 or NC_001879.2_prot_NP_054521.1_47) and (NC_001879.2_prot_NP_054558.1_84083 or NC_001879.2_prot_NP_054558.1_82) and (NC_001879.2_prot_NP_054496.1_84023 or NC_001879.2_prot_NP_054496.1_22) and (NW_015879310.1_prot_XP_016437083.1_32876 or NW_015914202.1_prot_XP_016464230.1_57288 or NW_015905660.1_prot_XP_016455922.1_49809 or NW_015834774.1_prot_XP_016505719.1_19024) and (NW_015806929.1_prot_XP_016494611.1_9006 or NW_015888917.1_prot_XP_016443569.1_38716 or NW_015890481.1_prot_XP_016445186.1_40170 or NW_015803801.1_prot_XP_016486164.1_7666) and (NW_015889503.1_prot_XP_016444222.1_39306 or NW_015804916.1_prot_XP_016491148.1_8141 or NW_015888927.1_prot_XP_016443581.1_38725 or NW_015888927.1_prot_XP_016443582.1_38726))
   KEGG R09542; MetaNetX MNXR112961

7. rxn02280, EC 1.11.1.11
   2 Monodehydroascorbate ⇌ Ascorbate + Dehydroascorbate  (chloroplast)
   Genes: LOC107763284 or LOC107792162
   KEGG R03186; MetaNetX MNXR191896

8. L-ascorbate peroxidase, EC 1.11.1.11
   Hydrogen peroxide + 2 Ascorbate → 2 H2O, water + 2 Monodehydroascorbate  (chloroplast)
   Genes: LOC107763284 or LOC107792162
   Rhea 30263, 30264; KEGG R09540; MetaNetX MNXR191867

Subsystem: Water-water cycle